Miscellaneous in Escherichia coli 99 0816
Subsystem of AGORA2 Escherichia coli 99 0816, a genome-scale metabolic model of Escherichia coli 99 0816, version 2.01. It holds 16 reactions and 31 genes.

1. ADP:alpha-D-aldose-1-phosphate adenylyltransferase (AAPAT)
   ADP + beta-L-Aldose 1-phosphate <=> ADP-aldose + phosphate  (cytosol)
   Genes: WP_001090366.1

2. Amide hydrolase (AMDH)
   Amide + H2O <=> R total + Ammonium  (cytosol)
   Genes: BC70_RS05810 or WP_001301638.1

3. cyclic 2,3-diphosphoglycerate synthase (CSDPGS)
   2,3-bisphosphonato-D-glycerate(5-) + ATP + H+ <=> ADP + Cyclic 2,3-bisphospho-D-glycerate + phosphate  (cytosol)
   Genes: BC70_RS08175 or WP_001219242.1

4. D-Glyceraldehyde 3-phosphate phosphatase (GLYALDPP)
   L-arginine + Glyceraldehyde 3-phosphate <=> H+ + L-N2-(2-Carboxyethyl)arginine + phosphate  (cytosol)
   Genes: BC70_RS06260 or WP_000357265.1

5. Carboxylic Acid Dissociation (H2CO3D), EC 4.2.1.1
   CO2 + H2O <=> H+ + Bicarbonate  (cytosol)
   Genes: (WP_000658652.1 or BC70_RS22955 or BC70_RS21765) or WP_000651595.1

6. Peptidylproline Cis-Trans-Isomerase (HMR_9492), EC 5.2.1.8
   Peptidylproline-(Omega=0) <=> Peptidylproline-(Omega=180)  (cytosol)
   Genes: WP_000861334.1

7. Aminoacyl-tRNA Aminoacylhydrolase (HMR_9522), EC 3.1.1.29
   N-Substituted-Aminoacyl-tRNA + H2O => N-Substituted-Amino-Acid + tRNA  (cytosol)
   Genes: BC70_RS03025

8. S-Adenosyl-L-Methionine:2- (3-Carboxy-3-Aminopropyl)-L-Histidine Methyltransferase (HMR_9549), EC 2.1.1.98
   Peptide-2-[3-Carboxy-3-(Methylammonio)Propyl]-L-Histidine + S-Adenosyl-L-homocysteine + H+ <=> Peptide-2-(3-Carboxy-3-Aminopropyl)-L-Histidine + S-Adenosyl-L-methionine  (cytosol)
   Genes: WP_000838077.1 or BC70_RS18500 or WP_000068725.1

9. alcohol:NAD+ oxidoreductase (OHNADOR)
   2-Hydroxymethylnaphthalene + NAD+ <=> 2-Naphthaldehyde + H+ + NADH  (cytosol)
   Genes: BC70_RS15325 or BC70_RS04390 or BC70_RS00810 or BC70_RS16375 or BC70_RS21825

10. alcohol:NAD+ oxidoreductase (OHOR)
   1-Hydroxymethylnaphthalene + NAD+ <=> 1-Naphthaldehyde + H+ + NADH  (cytosol)
   Genes: BC70_RS04390 or BC70_RS00810 or BC70_RS16375 or BC70_RS15325 or BC70_RS21825

11. Orthophosphoric-monoester phosphohydrolase (alkaline optimum) (OPMEPH)
   H2O + Phosphate monoester <=> H+ + alcohol + phosphate  (cytosol)
   Genes: WP_000985542.1 or WP_000114286.1

12. NAD+:peptide-diphthamide N-(ADP-D-ribosyl)transferase (PDT)
   NAD+ + Peptide diphthamide <=> H+ + Nicotinamide + Peptide N-(ADP-D-ribosyl)diphthamide  (cytosol)
   Genes: BC70_RS00335 or WP_000477811.1

13. primary_alcohol:NAD+ oxidoreductase (POHNADOR)
   Primary alcohol + NAD+ <=> Aldehyde + H+ + NADH  (cytosol)
   Genes: BC70_RS21825 or BC70_RS00810 or BC70_RS04390 or BC70_RS16375 or BC70_RS15325

14. [Acetyl-CoA carboxylase] phosphate phosphohydrolase (PPH)
   [Acetyl-CoA carboxylase] phosphate + H2O <=> [Acetyl-CoA carboxylase] + H+ + phosphate  (cytosol)
   Genes: WP_000482901.1 or WP_000057871.1

15. Peroxidase (Multiple Substrates) (PRDX), EC 1.11.1.21, 1.11.1.6, 1.11.1.7
   Hydrogen peroxide + methanol => formaldehyde + 2 H2O  (cytosol)
   Genes: (BC70_RS00095 or WP_000488340.1 or BC70_RS05740 or BC70_RS14100) or (BC70_RS05740 or BC70_RS00095)

16. Secondary_alcohol:NAD+ oxidoreductase (SOHOR)
   Secondary alcohol + NAD+ <=> H+ + Ketone + NADH  (cytosol)
   Genes: BC70_RS21825 or BC70_RS16375 or BC70_RS00810 or BC70_RS04390 or BC70_RS15325

Genes: WP_001090366.1, BC70_RS05810, WP_001301638.1, BC70_RS08175, WP_001219242.1, BC70_RS06260, WP_000357265.1, WP_000658652.1, BC70_RS22955, BC70_RS21765, WP_000651595.1, WP_000861334.1, BC70_RS03025, WP_000838077.1, BC70_RS18500, WP_000068725.1, BC70_RS15325, BC70_RS04390, BC70_RS00810, BC70_RS16375, BC70_RS21825, WP_000985542.1, WP_000114286.1, BC70_RS00335, WP_000477811.1, WP_000482901.1, WP_000057871.1, BC70_RS00095, WP_000488340.1, BC70_RS05740, BC70_RS14100